Riboflavin metabolism in Corynebacterium imitans
Subsystem of 156978.6 (emmamglass/ProbioticsAndWomensHealth), a genome-scale metabolic model of Corynebacterium imitans. It holds 11 reactions and 15 genes.
The model file names no subsystems; reactions are grouped by the subsystem or pathway that their identifiers have in BiGG, VMH, KEGG or MetaCyc, so a group may be only a fragment of its pathway.
Identifiers like lfb:C1X05_04095 are KEGG genes, often of other species, which seem to stand in for this genome's matching genes.

reaction | equation | compartment | EC | gene rule | PMID
rxn31834_c: 5-amino-6-(5-phosphoribitylamino)uracil phosphatase | 5-Amino-6--5-phosphoribitylaminouracil + H2O => 4--1-D-Ribitylamino-5-aminouracil + Phosphate | cytosol | 3.1.3.-, 3.1.3.104 | lfb:C1X05_04095 or roo:G5S37_31705 or erm:EYR00_04730 or jeh:EJN90_01510 or rter:IDM49_00360 | -
rxn32021_c: 5-amino-6-(D-ribitylamino)uracil butanedionetransferase | 4--1-D-Ribitylamino-5-aminouracil + 3-4-dihydroxy-2-butanone4-phosphate => 6-7-Dimethyl-8--1-D-ribityllumazine + 2 H2O + Phosphate + H+ | cytosol | 2.5.1.78 | cii:CIMIT_06715 | -
rxn32591_c: 6,7-Dimethyl-8-(1-D-ribityl)lumazine:6,7-dimethyl-8-(1-D-ribityl) | H+ + 2 6-7-Dimethyl-8--1-D-ribityllumazine => Riboflavin + 4--1-D-Ribitylamino-5-aminouracil | cytosol | 2.5.1.9 | cii:CIMIT_06725 | -
rxn32424_c: ATP:riboflavin 5'-phosphotransferase | Riboflavin + ATP <=> ADP + FMN | cytosol | 2.7.1.26 | cii:CIMIT_07545 or sbr:SY1_23010 | -
rxn33129_c: ATP:FMN adenylyltransferase | ATP + FMN => FAD + PPi | cytosol | 2.7.7.2 | cii:CIMIT_07545 or sbr:SY1_23010 | -
rxn38689_c: Fmn Hydrolase | H2O + FMN => Phosphate + H+ + Riboflavin | cytosol | 3.1.3.-, 3.1.3.102, 3.1.3.2 | ica:Intca_2881 or erm:EYR00_04730 or jeh:EJN90_01510 | -
rxn14039_c: CTP:riboflavin 5'-phosphotransferase | CTP + Riboflavin <=> FMN + CDP | cytosol | 2.7.1.161 | ccai:NAS2_0385 | -
rxn33143_c: 5-Amino-6-(5-Phosphoribitylamino)Uracil:Nadp+ 1'-Oxidoreductase | NADP + 5-Amino-6--5-phosphoribitylaminouracil <=> NADPH + H+ + 5-Amino-6--5-phosphoribosylaminouracil | cytosol | 1.1.1.193 | cii:CIMIT_06730 or sco:SCO6058 | -
rxn32814_c: 3,4-Dihydroxy-2-butanone 4-phosphate synthase | D-Ribulose5-phosphate => 3-4-dihydroxy-2-butanone4-phosphate + Formate + H+ | cytosol | 4.1.99.12 | cii:CIMIT_06720 | -
rxn32287_c: GTP 7,8-8,9-dihydrolase (diphosphate-forming) | 3 H2O + GTP => PPi + Formate + 3 H+ + 2,5-Diamino-6-(5'-phosphoribosylamino)-4-pyrimidineone | cytosol | 3.5.4.25 | cii:CIMIT_06720 or arn:CGK93_10245 | -
rxn32932_c: 2,5-Diamino-6-hydroxy-4-(5-phosphoribosylamino)-pyrimidine 2-aminohydrolase | 2,5-Diamino-6-(5'-phosphoribosylamino)-4-pyrimidineone + H2O + H+ => 5-Amino-6--5-phosphoribosylaminouracil + NH3 | cytosol | 3.5.4.26 | cii:CIMIT_06730 | -